One subsystem of AGORA2 Escherichia coli Jurua 18 11, a genome-scale metabolic model of Escherichia coli Jurua 18 11, version 2.01: 44 reactions and 65 genes.

1. 1-Pyrroline-4-hydroxy-2-carboxylate aminohydrolase (decyclizing), EC 3.5.4.22
   1-Pyrroline-4-hydroxy-2-carboxylate + H2O + H+ ⇌ 2,5-Dioxopentanoate + Ammonium  (cytosol)
   Genes: ECJURUA1811_RS02550

2. 5-deoxyadenosine nuclosidase
   5-Deoxyadenosine + H2O → 5-deoxyribose + Adenine  (cytosol)

3. Trans-aconitate methyltransferase, EC 2.1.1.144
   trans-Aconitate + S-Adenosyl-L-methionine → E-3-carboxy-2-pentenedioate 6-methyl ester + S-Adenosyl-L-homocysteine  (cytosol)
   Genes: WP_001286581.1 or ECJURUA1811_RS19320

4. S-Adenosyl-L-methionine:[myelin-basic-protein]-arginine N-omega methyltransferase
   S-Adenosyl-L-methionine + [Myeline basic protein] L-arginine ⇌ S-Adenosyl-L-homocysteine + H+ + [Myeline basic protein] N(omega)-methyl-L-arginine  (cytosol)
   Genes: WP_000096053.1

5. acetylornithine transaminase, EC 2.6.1.11
   N(2)-acetyl-L-ornithine + 2-Oxoglutarate ⇌ 2-acetamido-5-oxopentanoate + L-glutamate  (cytosol)
   Genes: 1115999.3.4446_7.peg

6. glutamate 5-kinase, EC 2.7.2.11
   ATP + L-glutamate → ADP + L-Glutamate 5-phosphate  (cytosol)
   Genes: 1115999.3.374.peg

7. Glutamate-5-semialdehyde dehydrogenase, reversible, EC 1.2.1.41
   L-Glutamate 5-phosphate + H+ + NADPH ⇌ L-Glutamate 5-semialdehyde + NADP+ + phosphate  (cytosol)
   Genes: 1115999.3.375.peg

8. ornithine transacetylase, EC 2.3.1.35
   N(2)-acetyl-L-ornithine + L-glutamate ⇌ N-acetyl-L-glutamate(2-) + Ornithine  (cytosol)
   Genes: 1115999.3.4445_17.peg

9. acetylglutamate kinase, EC 2.7.2.8
   N-acetyl-L-glutamate(2-) + ATP → N-acetyl-L-gamma-glutamyl phosphate(3-) + ADP  (cytosol)
   Genes: (ECJURUA1811_RS22280 or WP_001295507.1) or (ECJURUA1811_RS22280 or WP_001295507.1)

10. L-Arginine:glycine amidinotransferase
   4-Aminobutanoate + L-arginine ⇌ 4-Guanidinobutanoate + Ornithine  (cytosol)
   Genes: ECJURUA1811_RS13385 or ECJURUA1811_RS24650 or WP_000130189.1 or ECJURUA1811_RS04815 or ECJURUA1811_RS22220

11. 4-Guanidinobutanoate amidinohydrolase
   4-Guanidinobutanoate + H2O ⇌ 4-Aminobutanoate + Urea  (cytosol)
   Genes: WP_001299008.1 or ECJURUA1811_RS02175

12. Adenosylmethionine Decarboxylase, EC 4.1.1.50
   S-Adenosyl-L-methionine + H+ → S-Adenosylmethioninamine + CO2  (cytosol)
   Genes: ECJURUA1811_RS00195

13. allophanate hydrolase, EC 3.5.1.54
   Allophanate + H2O + 3 H+ → 2 CO2 + 2 Ammonium  (cytosol)
   Genes: ECJURUA1811_RS03885 and ECJURUA1811_RS03880

14. amidase, EC 3.5.1.4
   4-Guanidinobutanamide + H2O → 4-Guanidinobutanoate + Ammonium  (cytosol)
   Genes: ECJURUA1811_RS01740

15. amidase, EC 3.5.1.4
   H2O + 2-Phenylacetamide → Ammonium + phenylacetate  (cytosol)
   Genes: ECJURUA1811_RS01740

16. amidase, EC 3.5.1.4
   Acetamide + H2O → Acetate + Ammonium  (cytosol)
   Genes: ECJURUA1811_RS01740

17. amidase, EC 3.5.1.4
   Acrylamide + H2O → acrylate + Ammonium  (cytosol)
   Genes: ECJURUA1811_RS01740

18. arginine decarboxylase, EC 4.1.1.19
   L-arginine + H+ → agmatinium(2+) + CO2  (cytosol)
   Genes: ECJURUA1811_RS23140 or ECJURUA1811_RS16125 or (WP_000978647.1 or WP_001295380.1)

19. agmatinase, EC 3.5.3.11
   agmatinium(2+) + H2O → Putrescine + Urea  (cytosol)
   Genes: ECJURUA1811_RS16115 or WP_000105566.1

20. Spermidine:putrescine 4-aminobutyltransferase
   Putrescine + Spermidine ⇌ trimethylenediaminium + Homospermidine  (cytosol)
   Genes: WP_001297633.1 or ECJURUA1811_RS22175

21. Putrescine:putrescine 4-aminobutyltransferase (ammonia-forming)
   2 Putrescine ⇌ Homospermidine + Ammonium  (cytosol)
   Genes: ECJURUA1811_RS22175 or WP_001297633.1

22. Putrescine Transaminase, EC 2.6.1.29
   2-Oxoglutarate + Putrescine → 4-Aminobutanal + L-glutamate  (cytosol)
   Genes: WP_001583688.1 or ECJURUA1811_RS16930

23. Arginine racemase
   L-arginine ⇌ D-arginine  (cytosol)
   Genes: ECJURUA1811_RS21645 or ECJURUA1811_RS12870

24. Arginine succinyltransferase, EC 2.3.1.109
   L-arginine + Succinyl-CoA → CoA + H+ + N2-Succinyl-L-arginine  (cytosol)
   Genes: ECJURUA1811_RS09490 or WP_001362692.1

25. Succinylarginine dihydrolase, EC 2.6.1.69
   2 H2O + 2 H+ + N2-Succinyl-L-arginine → CO2 + 2 Ammonium + N2-Succinyl-L-ornithine  (cytosol)
   Genes: ECJURUA1811_RS09480 or WP_001362689.1

26. Succinylornithine transaminase, EC 2.6.1.81
   2-Oxoglutarate + N2-Succinyl-L-ornithine → L-glutamate + N2-Succinyl-L-glutamate 5-semialdehyde  (cytosol)
   Genes: ECJURUA1811_RS09495

27. Succinylglutamic semialdehyde dehydrogenase, EC 1.2.1.71
   H2O + NAD+ + N2-Succinyl-L-glutamate 5-semialdehyde → 2 H+ + NADH + N2-Succinyl-L-glutamate  (cytosol)
   Genes: ECJURUA1811_RS09485

28. Succinylglutamate desuccinylase, EC 3.5.1.96
   H2O + N2-Succinyl-L-glutamate → L-glutamate + Succinate  (cytosol)
   Genes: (ECJURUA1811_RS09475 or WP_001581059.1) or (ECJURUA1811_RS09475 or WP_001581059.1)

29. Carbamate kinase
   ATP + CO2 + Ammonium → ADP + Carbamoyl phosphate + 2 H+  (cytosol)
   Genes: ECJURUA1811_RS02110 or ECJURUA1811_RS03055 or WP_000661649.1 or WP_000855388.1

30. N-acetylornithine carbamoyltransferase, EC 2.1.3.9
   N(2)-acetyl-L-ornithine + Carbamoyl phosphate → N-Acetyl-L-citrulline + phosphate  (cytosol)
   Genes: ECJURUA1811_RS16105 or WP_000098614.1 or WP_000087298.1 or ECJURUA1811_RS13390

31. Creatinine iminohydrolase
   creatinine + H2O + H+ ⇌ N-Methylhydantoin + Ammonium  (cytosol)
   Genes: WP_001362070.1 or ECJURUA1811_RS07285

32. L-Erythro-4-Hydroxyglutamate:2-Oxoglutarate Aminotransferase, EC 2.6.1.1
   2-Oxoglutarate + erythro-4-hydroxy-L-glutamate(1-) → 4-hydroxy-2-oxoglutarate(2-) + L-glutamate  (cytosol)
   Genes: ECJURUA1811_RS05560 or WP_000462687.1

33. 2-dehydro-3-deoxy-phosphogluconate aldolase, EC 4.1.2.14
   4-hydroxy-2-oxoglutarate(2-) ⇌ glyoxylate + Pyruvate  (cytosol)
   Genes: (ECJURUA1811_RS10050 and ECJURUA1811_RS10050) or ECJURUA1811_RS10050

34. gamma-glutamyl-gamma aminobutyric acid dehydrogenase, EC 1.2.1.-
   gamma-glutamyl-gamma-butyraldehyde + H2O + NADP+ ⇌ gamma-glutamyl-gamma aminobutyric acid + 2 H+ + NADPH  (cytosol)
   Genes: ECJURUA1811_RS07420 or (ECJURUA1811_RS18660 or WP_000799956.1 or WP_001363239.1)

35. Gamma-glutamyl-gamma aminobutyric acid dehydrogenase, NAD, EC 1.2.1.-
   gamma-glutamyl-gamma-butyraldehyde + H2O + NAD+ ⇌ gamma-glutamyl-gamma aminobutyric acid + 2 H+ + NADH  (cytosol)
   Genes: ECJURUA1811_RS07420 or (ECJURUA1811_RS18660 or WP_000799956.1 or WP_001363239.1)

36. methylthioadenosine nucleosidase, EC 3.2.2.16
   5-Methylthioadenosine + H2O → 5-Methylthio-D-ribose + Adenine  (cytosol)
   Genes: ECJURUA1811_RS00475 and ECJURUA1811_RS00475

37. L-ProlineNADP+ 5-oxidoreductase, EC 1.5.1.2
   NADP+ + L-proline ⇌ 1-Pyrroline-5-carboxylate + 2 H+ + NADPH  (cytosol)
   Genes: ECJURUA1811_RS02405 or WP_001295331.1

38. L-ProlineNAD+ 5-Oxidoreductase, EC 1.5.1.2, 1.5.99.8
   NAD+ + L-proline → 1-Pyrroline-5-carboxylate + 2 H+ + NADH  (cytosol)
   Genes: ECJURUA1811_RS02405 or WP_001295331.1

39. Proline Dehydrogenase, EC 1.5.-.-, 1.5.99.8
   FAD + L-proline → 1-Pyrroline-5-carboxylate + FADH2 + H+  (cytosol)
   Genes: ECJURUA1811_RS06005

40. Proline dehydrogenase (trans-4-Hydroxy-L-proline), EC 1.5.99.8
   trans-4-hydroxy-L-proline + FAD ⇌ L-1-Pyrroline-3-hydroxy-5-carboxylate + FADH2 + H+  (cytosol)
   Genes: ECJURUA1811_RS06005

41. Glutathionylspermidine amidase, EC 3.5.1.78
   Glutathionylspermidine + H2O → Reduced glutathione + Spermidine  (cytosol)
   Genes: ECJURUA1811_RS16460

42. Glutathionylspermidine synthetase, EC 6.3.1.8
   ATP + Reduced glutathione + Spermidine → ADP + Glutathionylspermidine + H+ + phosphate  (cytosol)
   Genes: ECJURUA1811_RS16460

43. Spermidine acetyltransferase, EC 2.3.1.57
   Acetyl-CoA + Spermidine → N(1)-acetylspermidinium(2+) + CoA + H+  (cytosol)
   Genes: ECJURUA1811_RS08450 or WP_001138581.1

44. Spermidine acetyltransferase (N8), EC 2.3.1.57, 2.6.1.29
   Acetyl-CoA + Spermidine → CoA + H+ + N(8)-acetylspermidinium(2+)  (cytosol)
   Genes: WP_001138581.1 or ECJURUA1811_RS08450

Subsystem: Arginine and proline metabolism